# Metabolic pathways - Streptomyces rectiverticillatus (part 3 of 9)
KEGG pathway srk01100
Organism: Streptomyces rectiverticillatus (Prokaryotes > Bacteria > Actinomycetota > Streptomyces)
The steps and any description are KEGG's general ones. This genome's genes are matched to them by orthology.

Ornithine biosynthesis, glutamate => ornithine (module M00028, complete in this genome):
5. N-Acetylornithine <=> L-Ornithine. N-Acetylornithine + L-Glutamate <=> L-Ornithine + N-Acetyl-L-glutamate (R02282, EC 2.3.1.35). Catalysed by glutamate N-acetyltransferase / amino-acid N-acetyltransferase: argJ.

Guanine ribonucleotide biosynthesis, IMP => GDP,GTP (module M00050, complete in this genome):
1. IMP <=> Xanthosine 5'-phosphate. IMP + NAD+ + H2O <=> Xanthosine 5'-phosphate + NADH + H+ (R01130, EC 1.1.1.205). Catalysed by IMP dehydrogenase: FGW37_13885, guaB (FGW37_13890).
2. Xanthosine 5'-phosphate <=> GMP. ATP + Xanthosine 5'-phosphate + Ammonia <=> AMP + Diphosphate + GMP (R01230, EC 6.3.5.2). Catalysed by GMP synthase (glutamine-hydrolysing): guaA (FGW37_19905). Alternatively: ATP + Xanthosine 5'-phosphate + L-Glutamine + H2O <=> AMP + Diphosphate + GMP + L-Glutamate (R01231, EC 6.3.5.2). Catalysed by GMP synthase (glutamine-hydrolysing): guaA.
3. GMP <=> GDP. ATP + GMP <=> ADP + GDP (R00332, EC 2.7.4.8). Catalysed by guanylate kinase: FGW37_05895.
4. GDP <=> GTP. ATP + GDP <=> ADP + GTP (R00330, EC 2.7.4.6). Catalysed by nucleoside-diphosphate kinase: FGW37_10950.

Pyrimidine ribonucleotide biosynthesis, UMP => UDP/UTP,CDP/CTP (module M00052, complete in this genome):
1. UMP <=> UDP. ATP + UMP <=> ADP + UDP (R00158, EC 2.7.4.22). Catalysed by uridylate kinase: FGW37_23775.
2. UDP <=> UTP. ATP + UDP <=> ADP + UTP (R00156, EC 2.7.4.6). Catalysed by nucleoside-diphosphate kinase: FGW37_10950.
3. UTP <=> CTP. ATP + UTP + Ammonia <=> ADP + Orthophosphate + CTP (R00571, EC 6.3.4.2). Catalysed by CTP synthase: FGW37_07420. Alternatively: ATP + UTP + L-Glutamine + H2O <=> ADP + Orthophosphate + CTP + L-Glutamate (R00573, EC 6.3.4.2). Catalysed by CTP synthase: FGW37_07420.
4. CTP <=> CDP. ATP + CDP <=> ADP + CTP (R00570, EC 2.7.4.6). Catalysed by nucleoside-diphosphate kinase: FGW37_10950.

Ectoine biosynthesis, aspartate => ectoine (module M00033, complete in this genome):
1. L-Aspartate <=> 4-Phospho-L-aspartate. Reaction R00480 (FGW37_17765), as in step 1 of module M00016.
2. 4-Phospho-L-aspartate <=> L-Aspartate 4-semialdehyde. Reaction R02291 (FGW37_11170, FGW37_17770), as in step 2 of module M00016.
3. L-Aspartate 4-semialdehyde <=> L-2,4-Diaminobutanoate. L-Glutamate + L-Aspartate 4-semialdehyde <=> 2-Oxoglutarate + L-2,4-Diaminobutanoate (R06977, EC 2.6.1.76). Catalysed by diaminobutyrate-2-oxoglutarate transaminase: ectB (FGW37_07915), FGW37_24365.
4. L-2,4-Diaminobutanoate <=> N(gamma)-Acetyldiaminobutyrate. L-2,4-Diaminobutanoate + Acetyl-CoA <=> N(gamma)-Acetyldiaminobutyrate + CoA (R06978, EC 2.3.1.178). Catalysed by L-2,4-diaminobutyric acid acetyltransferase: ectA (FGW37_07910).
5. N(gamma)-Acetyldiaminobutyrate <=> Ectoine. N(gamma)-Acetyldiaminobutyrate <=> H2O + Ectoine (R06979, EC 4.2.1.108). Catalysed by L-ectoine synthase: FGW37_07920.

Coenzyme A biosynthesis, pantothenate => CoA (module M00120, complete in this genome):
1. Pantothenate <=> D-4'-Phosphopantothenate. ATP + Pantothenate <=> ADP + D-4'-Phosphopantothenate (R03018, EC 2.7.1.33). Catalysed by type I pantothenate kinase: FGW37_14060; type III pantothenate kinase: FGW37_18460.
2. D-4'-Phosphopantothenate <=> (R)-4'-Phosphopantothenoyl-L-cysteine. CTP + D-4'-Phosphopantothenate + L-Cysteine <=> CMP + Diphosphate + (R)-4'-Phosphopantothenoyl-L-cysteine (R04231, EC 6.3.2.5). Catalysed by phosphopantothenoylcysteine decarboxylase / phosphopantothenate---cysteine ligase: coaBC (FGW37_05885).
3. (R)-4'-Phosphopantothenoyl-L-cysteine <=> Pantetheine 4'-phosphate. (R)-4'-Phosphopantothenoyl-L-cysteine <=> Pantetheine 4'-phosphate + CO2 (R03269, EC 4.1.1.36). Catalysed by phosphopantothenoylcysteine decarboxylase / phosphopantothenate---cysteine ligase: coaBC.
4. Pantetheine 4'-phosphate <=> Dephospho-CoA. ATP + Pantetheine 4'-phosphate <=> Diphosphate + Dephospho-CoA (R03035, EC 2.7.7.3). Catalysed by pantetheine-phosphate adenylyltransferase: coaD (FGW37_23555).
5. Dephospho-CoA <=> CoA. ATP + Dephospho-CoA <=> ADP + CoA (R00130, EC 2.7.1.24). Catalysed by dephospho-CoA kinase: FGW37_08260.

Biotin biosynthesis, pimeloyl-ACP/CoA => biotin (module M00123, complete in this genome):
1. Pimeloyl-[acyl-carrier protein] <=> 8-Amino-7-oxononanoate. Pimeloyl-[acyl-carrier protein] + L-Alanine <=> 8-Amino-7-oxononanoate + Acyl-carrier protein + CO2 (R10124, EC 2.3.1.47). Catalysed by 8-amino-7-oxononanoate synthase: FGW37_04040, FGW37_32105.
2. New starting compound: Pimeloyl-CoA <=> 8-Amino-7-oxononanoate. Pimeloyl-CoA + L-Alanine <=> 8-Amino-7-oxononanoate + CoA + CO2 (R03210, EC 2.3.1.47). Catalysed by 8-amino-7-oxononanoate synthase: FGW37_04040, FGW37_32105.
3. 8-Amino-7-oxononanoate <=> 7,8-Diaminononanoate. S-Adenosyl-L-methionine + 8-Amino-7-oxononanoate <=> S-Adenosyl-4-methylthio-2-oxobutanoate + 7,8-Diaminononanoate (R03231, EC 2.6.1.62). Catalysed by adenosylmethionine---8-amino-7-oxononanoate aminotransferase: FGW37_04050.
4. 7,8-Diaminononanoate <=> Dethiobiotin. ATP + 7,8-Diaminononanoate + CO2 <=> ADP + Orthophosphate + Dethiobiotin (R03182, EC 6.3.3.3). Catalysed by dethiobiotin synthetase: bioD (FGW37_04055).
5. Dethiobiotin <=> Biotin. Dethiobiotin + Sulfur donor + 2 S-Adenosyl-L-methionine + 2 e- + 2 H+ <=> Biotin + 2 L-Methionine + 2 5'-Deoxyadenosine (R01078, EC 2.8.1.6). Catalysed by biotin synthase: bioB (FGW37_04045).

Methionine degradation (module M00035, complete in this genome):
1. L-Methionine <=> S-Adenosyl-L-methionine. Orthophosphate + Diphosphate + S-Adenosyl-L-methionine <=> ATP + L-Methionine + H2O (R00177, EC 2.5.1.6). Catalysed by S-adenosylmethionine synthetase: FGW37_05880, FGW37_16205, FGW37_16510.
2. S-Adenosyl-L-methionine <=> S-Adenosyl-L-homocysteine. S-Adenosyl-L-methionine + DNA cytosine <=> S-Adenosyl-L-homocysteine + 5-Methylcytosine in DNA (R04858, EC 2.1.1.37). Catalysed by DNA (cytosine-5)-methyltransferase 1: FGW37_15060, FGW37_15085, FGW37_15090, FGW37_29975.
3. S-Adenosyl-L-homocysteine <=> L-Homocysteine. S-Adenosyl-L-homocysteine + H2O <=> Adenosine + L-Homocysteine (R00192, EC 3.13.2.1). Catalysed by adenosylhomocysteinase: FGW37_12570, FGW37_16185.
4. L-Serine + L-Homocysteine <=> L-Cystathionine. L-Serine + L-Homocysteine <=> L-Cystathionine + H2O (R01290, EC 4.2.1.22). Catalysed by cystathionine beta-synthase: FGW37_12840, FGW37_28400.

Adenine ribonucleotide biosynthesis, IMP => ADP,ATP (module M00049, complete in this genome):
1. IMP <=> N6-(1,2-Dicarboxyethyl)-AMP. GTP + IMP + L-Aspartate <=> GDP + Orthophosphate + N6-(1,2-Dicarboxyethyl)-AMP (R01135, EC 6.3.4.4). Catalysed by adenylosuccinate synthase: FGW37_15385.
2. N6-(1,2-Dicarboxyethyl)-AMP <=> AMP. N6-(1,2-Dicarboxyethyl)-AMP <=> Fumarate + AMP (R01083, EC 4.3.2.2). Catalysed by adenylosuccinate lyase: FGW37_04135.
3. AMP <=> ADP. ATP + AMP <=> 2 ADP (R00127, EC 2.7.4.3). Catalysed by adenylate kinase: FGW37_14145.
4. ADP <=> ATP. ATP + NDP <=> ADP + Nucleoside triphosphate (R00331, EC 2.7.4.6). Catalysed by nucleoside-diphosphate kinase: FGW37_10950.

Assimilatory sulfate reduction, sulfate => H2S (module M00176, complete in this genome):
1. Sulfate <=> Adenylyl sulfate. ATP + Sulfate <=> Diphosphate + Adenylyl sulfate (R00529, EC 2.7.7.4). Catalysed by sulfate adenylyltransferase subunit 1: FGW37_25635; sulfate adenylyltransferase subunit 2: cysD (FGW37_25640), cysD (FGW37_30425).
2. Adenylyl sulfate <=> 3'-Phosphoadenylyl sulfate. ATP + Adenylyl sulfate <=> ADP + 3'-Phosphoadenylyl sulfate (R00509, EC 2.7.1.25). Catalysed by adenylylsulfate kinase: cysC (FGW37_25645).
3. 3'-Phosphoadenylyl sulfate <=> Sulfite. Thioredoxin + 3'-Phosphoadenylyl sulfate <=> Thioredoxin disulfide + Sulfite + Adenosine 3',5'-bisphosphate (R02021, EC 1.8.4.8). Catalysed by phosphoadenosine phosphosulfate reductase: FGW37_25650.
4. Sulfite <=> Hydrogen sulfide. Hydrogen sulfide + 6 Oxidized ferredoxin + 3 H2O <=> Sulfite + 6 Reduced ferredoxin + 6 H+ (R00859, EC 1.8.7.1). Catalysed by sulfite reductase (ferredoxin): FGW37_25660.

Glycine cleavage system (module M00621, complete in this genome):
1. Glycine + Lipoylprotein <=> [Protein]-S8-aminomethyldihydrolipoyllysine + CO2 (R03425, EC 1.4.4.2). Catalysed by glycine cleavage system P protein (glycine dehydrogenase): gcvP (FGW37_04730).
2. [Protein]-S8-aminomethyldihydrolipoyllysine + Tetrahydrofolate <=> Dihydrolipoylprotein + 5,10-Methylenetetrahydrofolate + Ammonia (R04125, EC 2.1.2.10). Catalysed by glycine cleavage system T protein (aminomethyltransferase): gcvT (FGW37_23050).
3. Dihydrolipoylprotein <=> Lipoylprotein. Dihydrolipoylprotein + NAD+ <=> Lipoylprotein + NADH + H+ (R03815, EC 1.8.1.4). Catalysed by dihydrolipoyl dehydrogenase: lpdA.
4. From the substrate of step 2: Glycine + Tetrahydrofolate <=> Ammonia + 5,10-Methylenetetrahydrofolate. Glycine + Tetrahydrofolate + NAD+ <=> 5,10-Methylenetetrahydrofolate + Ammonia + CO2 + NADH + H+ (R01221, EC 1.4.1.27). Catalysed by glycine cleavage system P protein (glycine dehydrogenase): gcvP; dihydrolipoyl dehydrogenase: lpdA; glycine cleavage system T protein (aminomethyltransferase): gcvT; glycine cleavage system H protein: gcvH (FGW37_23045).

Galactose degradation, Leloir pathway, galactose => alpha-D-glucose-1P (module M00632, complete in this genome):
1. D-Galactose <=> alpha-D-Galactose (R10619, EC 5.1.3.3). Catalysed by aldose 1-epimerase: FGW37_15440.
2. alpha-D-Galactose <=> alpha-D-Galactose 1-phosphate. ATP + alpha-D-Galactose <=> ADP + alpha-D-Galactose 1-phosphate (R01092, EC 2.7.1.6). Catalysed by galactokinase: galK (FGW37_13120).
3. alpha-D-Galactose 1-phosphate + UDP-glucose <=> UDP-alpha-D-galactose + D-Glucose 1-phosphate. UDP-glucose + alpha-D-Galactose 1-phosphate <=> D-Glucose 1-phosphate + UDP-alpha-D-galactose (R00955, EC 2.7.7.12). Catalysed by UDPglucose--hexose-1-phosphate uridylyltransferase: galT (FGW37_13130).
4. UDP-alpha-D-galactose <=> UDP-glucose. UDP-glucose <=> UDP-alpha-D-galactose (R00291, EC 5.1.3.2). Catalysed by UDP-glucose 4-epimerase: galE (FGW37_13125), FGW37_14905, galE (FGW37_27025).

Leucine biosynthesis, 2-oxoisovalerate => 2-oxoisocaproate (module M00432, complete in this genome):
1. 3-Methyl-2-oxobutanoic acid + Acetyl-CoA <=> alpha-Isopropylmalate. alpha-Isopropylmalate + CoA <=> Acetyl-CoA + 3-Methyl-2-oxobutanoic acid + H2O (R01213, EC 2.3.3.13). Catalysed by 2-isopropylmalate synthase: leuA (FGW37_10550), FGW37_23330.
2. alpha-Isopropylmalate => (2R,3S)-3-Isopropylmalate. alpha-Isopropylmalate <=> 2-Isopropylmaleate + H2O (R03968, EC 4.2.1.33). Catalysed by 3-isopropylmalate/(R)-2-methylmalate dehydratase large subunit: leuC (FGW37_23470); 3-isopropylmalate/(R)-2-methylmalate dehydratase small subunit: leuD (FGW37_23475). Then: (2R,3S)-3-Isopropylmalate <=> 2-Isopropylmaleate + H2O (R04001, EC 4.2.1.33). Catalysed by 3-isopropylmalate/(R)-2-methylmalate dehydratase large subunit: leuC; 3-isopropylmalate/(R)-2-methylmalate dehydratase small subunit: leuD.
3. (2R,3S)-3-Isopropylmalate <=> 4-Methyl-2-oxopentanoate. (2R,3S)-3-Isopropylmalate + NAD+ <=> (2S)-2-Isopropyl-3-oxosuccinate + NADH + H+ (R04426, EC 1.1.1.85). Catalysed by 3-isopropylmalate dehydrogenase: FGW37_23315. Then: 4-Methyl-2-oxopentanoate + CO2 <=> (2S)-2-Isopropyl-3-oxosuccinate (R01652). Non-enzymatic.

Lipoic acid biosynthesis, plants and bacteria, octanoyl-ACP => dihydrolipoyl-E2/H (module M00881, complete in this genome):
1. Octanoyl-[acp] <=> [Lipoyl-carrier protein E2]-N6-octanoyl-L-lysine. Octanoyl-[acp] + Lipoyl-carrier protein E2 <=> [Lipoyl-carrier protein E2]-N6-octanoyl-L-lysine + Acyl-carrier protein (R12427, EC 2.3.1.181). Catalysed by lipoyl(octanoyl) transferase: lipB (FGW37_09235).
2. [Lipoyl-carrier protein E2]-N6-octanoyl-L-lysine <=> Enzyme N6-(dihydrolipoyl)lysine. [Lipoyl-carrier protein E2]-N6-octanoyl-L-lysine + [Fe-S] cluster scaffold protein carrying a [4Fe-4S]2+ cluster + 2 S-Adenosyl-L-methionine + 2 Reduced [2Fe-2S] ferredoxin + 8 H+ <=> Enzyme N6-(dihydrolipoyl)lysine + [Fe-S] cluster scaffold protein + 2 Hydrogen sulfide + 4 Fe2+ + 2 L-Methionine + 2 5'-Deoxyadenosine + 2 Oxidized [2Fe-2S] ferredoxin (R12423, EC 2.8.1.8). Catalysed by lipoyl synthase: lipA (FGW37_09240).
3. From the substrate of step 1: Octanoyl-[acp] <=> [Glycine cleavage system H]-N6-octanoyl-L-lysine. Octanoyl-[acp] + Glycine cleavage system H <=> [Glycine cleavage system H]-N6-octanoyl-L-lysine + Acyl-carrier protein (R12428, EC 2.3.1.181). Catalysed by lipoyl(octanoyl) transferase: lipB.
4. [Glycine cleavage system H]-N6-octanoyl-L-lysine <=> Dihydrolipoylprotein. [Glycine cleavage system H]-N6-octanoyl-L-lysine + [Fe-S] cluster scaffold protein carrying a [4Fe-4S]2+ cluster + 2 S-Adenosyl-L-methionine + 2 Reduced [2Fe-2S] ferredoxin + 8 H+ <=> Dihydrolipoylprotein + [Fe-S] cluster scaffold protein + 2 Hydrogen sulfide + 4 Fe2+ + 2 L-Methionine + 2 5'-Deoxyadenosine + 2 Oxidized [2Fe-2S] ferredoxin (R12424, EC 2.8.1.8). Catalysed by lipoyl synthase: lipA.

Proline metabolism (module M00972, complete in this genome):
1. L-Ornithine <=> L-Glutamate 5-semialdehyde. L-Ornithine + 2-Oxoglutarate <=> L-Glutamate 5-semialdehyde + L-Glutamate (R00667, EC 2.6.1.13). Catalysed by ornithine--oxo-acid transaminase: rocD (FGW37_20170), FGW37_27110.
2. L-Glutamate 5-semialdehyde <=> (S)-1-Pyrroline-5-carboxylate. L-Glutamate 5-semialdehyde <=> (S)-1-Pyrroline-5-carboxylate + H2O (R03314). Non-enzymatic.
3. (S)-1-Pyrroline-5-carboxylate <=> L-Proline. L-Proline + NAD+ <=> (S)-1-Pyrroline-5-carboxylate + NADH + H+ (R01248, EC 1.5.1.2). Catalysed by pyrroline-5-carboxylate reductase: proC (FGW37_14960). Alternatively: L-Proline + NADP+ <=> (S)-1-Pyrroline-5-carboxylate + NADPH + H+ (R01251, EC 1.5.1.2). Catalysed by pyrroline-5-carboxylate reductase: proC.
4. L-Proline <=> (S)-1-Pyrroline-5-carboxylate. L-Proline + Quinone <=> (S)-1-Pyrroline-5-carboxylate + Hydroquinone (R01253, EC 1.5.5.2). Catalysed by proline dehydrogenase: FGW37_23280.

Guanine ribonucleotide degradation, GMP => Urate (module M00959, complete in this genome):
1. GMP <=> Guanosine. GMP + H2O <=> Guanosine + Orthophosphate (R01227, EC 3.1.3.5). Catalysed by 5'-nucleotidase: FGW37_19020; 5'-nucleotidase: FGW37_11825.
2. Guanosine <=> Guanine. Guanosine + Orthophosphate <=> Guanine + alpha-D-Ribose 1-phosphate (R02147, EC 2.4.2.1). Catalysed by purine-nucleoside phosphorylase: FGW37_20530; purine-nucleoside/S-methyl-5'-thioadenosine phosphorylase / adenosine deaminase: pgeF.
3. Guanine <=> Xanthine. Guanine + H2O <=> Xanthine + Ammonia (R01676, EC 3.5.4.3). Catalysed by guanine deaminase: FGW37_01185.
4. Xanthine <=> Urate. Reaction R02103 (FGW37_02795, FGW37_32420, FGW37_02790, FGW37_32425, FGW37_02785), as in step 1 of module M00546.

Serine biosynthesis, glycerate-3P => serine (module M00020, complete in this genome):
1. 3-Phospho-D-glycerate <=> 3-Phosphonooxypyruvate. 3-Phospho-D-glycerate + NAD+ <=> 3-Phosphonooxypyruvate + NADH + H+ (R01513, EC 1.1.1.95). Catalysed by D-3-phosphoglycerate dehydrogenase / 2-oxoglutarate reductase: FGW37_01415, serA (FGW37_17830), FGW37_23245.
2. 3-Phosphonooxypyruvate <=> O-Phospho-L-serine. O-Phospho-L-serine + 2-Oxoglutarate <=> 3-Phosphonooxypyruvate + L-Glutamate (R04173, EC 2.6.1.52). Catalysed by phosphoserine aminotransferase: serC (FGW37_19670).
3. O-Phospho-L-serine <=> L-Serine. O-Phospho-L-serine + H2O <=> L-Serine + Orthophosphate (R00582, EC 3.1.3.3). Catalysed by phosphoserine phosphatase: serB (FGW37_07640), FGW37_16805.

C10-C20 isoprenoid biosynthesis, bacteria (module M00364, complete in this genome):
1. Dimethylallyl diphosphate + Isopentenyl diphosphate <=> Geranyl diphosphate. Dimethylallyl diphosphate + Isopentenyl diphosphate <=> Diphosphate + Geranyl diphosphate (R01658, EC 2.5.1.1). Catalysed by geranylgeranyl diphosphate synthase, type I: FGW37_03145, FGW37_03790, FGW37_11390, FGW37_27080, FGW37_29990.
2. Geranyl diphosphate + Isopentenyl diphosphate <=> trans,trans-Farnesyl diphosphate. Geranyl diphosphate + Isopentenyl diphosphate <=> Diphosphate + trans,trans-Farnesyl diphosphate (R02003, EC 2.5.1.10). Catalysed by geranylgeranyl diphosphate synthase, type I: FGW37_03145, FGW37_03790, FGW37_11390, FGW37_27080, FGW37_29990.
3. trans,trans-Farnesyl diphosphate + Isopentenyl diphosphate <=> Geranylgeranyl diphosphate. trans,trans-Farnesyl diphosphate + Isopentenyl diphosphate <=> Diphosphate + Geranylgeranyl diphosphate (R02061, EC 2.5.1.29). Catalysed by geranylgeranyl diphosphate synthase, type I: FGW37_03145, FGW37_03790, FGW37_11390, FGW37_27080, FGW37_29990.

Proline biosynthesis, glutamate => proline (module M00015, complete in this genome):
1. L-Glutamate <=> L-Glutamyl 5-phosphate. ATP + L-Glutamate <=> ADP + L-Glutamyl 5-phosphate (R00239, EC 2.7.2.11). Catalysed by glutamate 5-kinase: FGW37_10880.
2. L-Glutamyl 5-phosphate <=> L-Glutamate 5-semialdehyde. L-Glutamate 5-semialdehyde + Orthophosphate + NADP+ <=> L-Glutamyl 5-phosphate + NADPH + H+ (R03313, EC 1.2.1.41). Catalysed by glutamate-5-semialdehyde dehydrogenase: FGW37_10870.
3. L-Glutamate 5-semialdehyde <=> (S)-1-Pyrroline-5-carboxylate. L-Glutamate 5-semialdehyde <=> (S)-1-Pyrroline-5-carboxylate + H2O (R03314). Non-enzymatic.
4. (S)-1-Pyrroline-5-carboxylate <=> L-Proline. Reaction R01251 (proC), as in step 3 of module M00972.

Propanoyl-CoA metabolism, propanoyl-CoA => succinyl-CoA (module M00741, complete in this genome):
1. Propanoyl-CoA <=> (S)-Methylmalonyl-CoA. ATP + Propanoyl-CoA + HCO3- <=> ADP + Orthophosphate + (S)-Methylmalonyl-CoA (R01859, EC 6.4.1.3). Catalysed by acetyl-CoA/propionyl-CoA/long-chain acyl-CoA carboxylase, biotin carboxylase, biotin carboxyl carrier protein: FGW37_20565, FGW37_31705; propionyl-CoA/long-chain acyl-CoA carboxylase carboxyl transferase subunit: FGW37_20625; acyl-CoA carboxylase epsilon subunit: FGW37_20620.
2. (S)-Methylmalonyl-CoA <=> (R)-Methylmalonyl-CoA. (R)-Methylmalonyl-CoA <=> (S)-Methylmalonyl-CoA (R02765, EC 5.1.99.1). Catalysed by methylmalonyl-CoA/ethylmalonyl-CoA epimerase: mce (FGW37_22710).
3. (R)-Methylmalonyl-CoA <=> Succinyl-CoA (R00833, EC 5.4.99.2). Catalysed by methylmalonyl-CoA mutase: scpA (FGW37_04520), mutA (FGW37_04525); methylmalonyl-CoA mutase, N-terminal domain: FGW37_20265.

Pyruvate oxidation, pyruvate => acetyl-CoA (module M00307, complete in this genome):
1. Pyruvate + Thiamin diphosphate => 2-(alpha-Hydroxyethyl)thiamine diphosphate. Pyruvate + Thiamin diphosphate <=> 2-(alpha-Hydroxyethyl)thiamine diphosphate + CO2 (R00014, EC 1.2.4.1, 2.2.1.6). Catalysed by pyruvate dehydrogenase E1 component: aceE (FGW37_01085), aceE (FGW37_10145); acetolactate synthase I/II/III large subunit: FGW37_23230; acetolactate synthase I/III small subunit: ilvN.
2. 2-(alpha-Hydroxyethyl)thiamine diphosphate + Enzyme N6-(lipoyl)lysine <=> [Dihydrolipoyllysine-residue acetyltransferase] S-acetyldihydrolipoyllysine + Thiamin diphosphate (R03270, EC 1.2.4.1). Catalysed by pyruvate dehydrogenase E1 component: aceE.
3. [Dihydrolipoyllysine-residue acetyltransferase] S-acetyldihydrolipoyllysine => Acetyl-CoA + Enzyme N6-(dihydrolipoyl)lysine. Acetyl-CoA + Enzyme N6-(dihydrolipoyl)lysine <=> CoA + [Dihydrolipoyllysine-residue acetyltransferase] S-acetyldihydrolipoyllysine (R02569, EC 2.3.1.12). Catalysed by pyruvate dehydrogenase E2 component (dihydrolipoyllysine-residue acetyltransferase): sucB (FGW37_09190).
  Alternative to steps 1-3: Pyruvate <=> Acetyl-CoA. Pyruvate + CoA + NAD+ <=> Acetyl-CoA + CO2 + NADH + H+ (R00209, EC 1.2.1.104). Catalysed by pyruvate dehydrogenase E1 component: aceE; dihydrolipoyl dehydrogenase: lpdA; pyruvate dehydrogenase E2 component (dihydrolipoyllysine-residue acetyltransferase): sucB. Alternatively: 2 Reduced ferredoxin + Acetyl-CoA + CO2 + 2 H+ <=> 2 Oxidized ferredoxin + Pyruvate + CoA (R01196, EC 1.2.7.11). Catalysed by 2-oxoglutarate/2-oxoacid ferredoxin oxidoreductase subunit alpha: FGW37_14495; 2-oxoglutarate/2-oxoacid ferredoxin oxidoreductase subunit beta: FGW37_14500.
4. Enzyme N6-(dihydrolipoyl)lysine <=> Enzyme N6-(lipoyl)lysine. Reaction R07618 (lpdA), as in step 6 of module M00009.

Phosphatidylethanolamine (PE) biosynthesis, PA => PS => PE (module M00093, complete in this genome):
1. Phosphatidate <=> CDP-diacylglycerol. CTP + Phosphatidate <=> Diphosphate + CDP-diacylglycerol (R01799, EC 2.7.7.41). Catalysed by phosphatidate cytidylyltransferase: FGW37_23295, FGW37_23785.
2. CDP-diacylglycerol <=> Phosphatidylserine. CDP-diacylglycerol + L-Serine <=> CMP + Phosphatidylserine (R01800, EC 2.7.8.8). Catalysed by CDP-diacylglycerol---serine O-phosphatidyltransferase: pssA (FGW37_26405).
3. Phosphatidylserine <=> Phosphatidylethanolamine. Phosphatidylserine <=> Phosphatidylethanolamine + CO2 (R02055, EC 4.1.1.65). Catalysed by phosphatidylserine decarboxylase: FGW37_03030, FGW37_09960, FGW37_26410, FGW37_32350.

GDP-Man biosynthesis, Fru-6P => GDP-Man (module M01000, complete in this genome):
1. D-Fructose 6-phosphate <=> D-Mannose 6-phosphate. D-Mannose 6-phosphate <=> D-Fructose 6-phosphate (R00772, EC 5.3.1.8). Catalysed by mannose-6-phosphate isomerase: manA (FGW37_12585).
2. D-Mannose 6-phosphate <=> D-Mannose 1-phosphate (R01818, EC 5.4.2.8). Catalysed by phosphomannomutase: FGW37_12600, FGW37_20525; mannose-1-phosphate guanylyltransferase / phosphomannomutase: FGW37_04780.
3. D-Mannose 1-phosphate <=> GDP-mannose. GTP + D-Mannose 1-phosphate <=> Diphosphate + GDP-mannose (R00885, EC 2.7.7.13). Catalysed by mannose-1-phosphate guanylyltransferase: FGW37_12450, FGW37_12650; mannose-1-phosphate guanylyltransferase / phosphomannomutase: FGW37_04780.

Cysteine biosynthesis, serine => cysteine (module M00021, complete in this genome):
1. L-Serine <=> O-Acetyl-L-serine. L-Serine + Acetyl-CoA <=> O-Acetyl-L-serine + CoA (R00586, EC 2.3.1.30). Catalysed by serine O-acetyltransferase: FGW37_17565.
2. O-Acetyl-L-serine + Hydrogen sulfide <=> L-Cysteine. O-Acetyl-L-serine + Hydrogen sulfide <=> L-Cysteine + Acetate (R00897, EC 2.5.1.47). Catalysed by cysteine synthase: FGW37_17550.

Phosphate acetyltransferase-acetate kinase pathway, acetyl-CoA => acetate (module M00579, complete in this genome):
1. Acetyl-CoA <=> Acetyl phosphate. Acetyl-CoA + Orthophosphate <=> CoA + Acetyl phosphate (R00230, EC 2.3.1.8). Catalysed by phosphate acetyltransferase: FGW37_22840.
2. Acetyl phosphate <=> Acetate. ATP + Acetate <=> ADP + Acetyl phosphate (R00315, EC 2.7.2.1). Catalysed by acetate kinase: FGW37_22835.

Reductive citrate cycle (Arnon-Buchanan cycle) (module M00173, partly present):
1. Acetyl-CoA <=> Pyruvate. Reaction R01196 (FGW37_14495, FGW37_14500), as in the alternative to steps 1-3 of module M00307.
2. Pyruvate <=> Phosphoenolpyruvate. ATP + Pyruvate + Orthophosphate <=> AMP + Phosphoenolpyruvate + Diphosphate (R00206, EC 2.7.9.1). Catalysed by pyruvate, orthophosphate dikinase: FGW37_01340, FGW37_10445.
3. Phosphoenolpyruvate <=> Oxaloacetate. Orthophosphate + Oxaloacetate <=> H2O + Phosphoenolpyruvate + CO2 (R00345, EC 4.1.1.31). Catalysed by phosphoenolpyruvate carboxylase: FGW37_13090.
4. Oxaloacetate <=> (S)-Malate. Reaction R00342 (FGW37_20090), as in step 10 of module M00009.
5. (S)-Malate <=> Fumarate. Reaction R01082 (FGW37_21085, FGW37_21075), as in step 9 of module M00009.
6. Fumarate <=> Succinate. Reaction R02164 (FGW37_11425, FGW37_20220, FGW37_21220, FGW37_11430, FGW37_20215, FGW37_21225, FGW37_11420, sdhC, FGW37_20225), as in step 8 of module M00009.
7. Succinate <=> Succinyl-CoA. Reaction R00405 (sucD, sucC), as in step 7 of module M00009.
8. Succinyl-CoA <=> 2-Oxoglutarate. Reaction R01197 (FGW37_14495, FGW37_14500), as in the alternative to steps 4-5 of module M00009.
9. 2-Oxoglutarate <=> Isocitrate. Reaction R00267 (FGW37_06425, FGW37_20080), as in step 3 of module M00009.
10. Isocitrate <=> cis-Aconitate. Reaction R01900 (acnA), as in step 2 of module M00009.
11. cis-Aconitate <=> Citrate. Reaction R01325 (acnA), as in step 2 of module M00009.
12. Citrate <=> (3S)-Citryl-CoA. Reaction R01322. No gene is listed for this step.
13. (3S)-Citryl-CoA <=> Oxaloacetate + Acetyl-CoA. Reaction R00354. No gene is listed for this step.

Cobalamin biosynthesis, anaerobic, uroporphyrinogen III => sirohydrochlorin => cobyrinate a,c-diamide (module M00924, partly present):
1. Uroporphyrinogen III <=> Precorrin 2. Reaction R03194 (cobA, FGW37_14860), as in step 6 of module M00846.
2. Precorrin 2 <=> Sirohydrochlorin. Reaction R03947 (cobA), as in step 7 of module M00846.
3. Sirohydrochlorin <=> Cobalt-sirohydrochlorin. Reaction R05807. No gene is listed for this step.
4. Cobalt-sirohydrochlorin <=> Cobalt-factor III. Cobalt-sirohydrochlorin + S-Adenosyl-L-methionine <=> Cobalt-factor III + S-Adenosyl-L-homocysteine (R05808, EC 2.1.1.151). Catalysed by precorrin-2 C20-methyltransferase / precorrin-3B C17-methyltransferase: FGW37_27660.
5. Cobalt-factor III <=> Cobalt-precorrin 4. Reaction R11580. No gene is listed for this step.
6. Cobalt-precorrin 4 <=> Cobalt-precorrin 5A. Cobalt-precorrin 4 + S-Adenosyl-L-methionine <=> Cobalt-precorrin 5A + S-Adenosyl-L-homocysteine (R05810, EC 2.1.1.271). Catalysed by precorrin-4/cobalt-precorrin-4 C11-methyltransferase: cobM (FGW37_27640).
7. Cobalt-precorrin 5A <=> Cobalt-precorrin 5B. Cobalt-precorrin 5A + H2O <=> Cobalt-precorrin 5B + Acetaldehyde (R07772, EC 3.7.1.12). Catalysed by cobalt-precorrin 5A hydrolase: FGW37_07890.
8. Cobalt-precorrin 5B <=> Cobalt-precorrin 6. Cobalt-precorrin 5B + S-Adenosyl-L-methionine <=> Cobalt-precorrin 6 + S-Adenosyl-L-homocysteine (R07773, EC 2.1.1.195). Catalysed by cobalt-precorrin-5B (C1)-methyltransferase: FGW37_27650.
9. Cobalt-precorrin 6 <=> Cobalt-dihydro-precorrin 6. Cobalt-precorrin 6 + NADH + H+ <=> Cobalt-dihydro-precorrin 6 + NAD+ (R05812, EC 1.3.1.106). Catalysed by precorrin-6A/cobalt-precorrin-6A reductase: FGW37_27655.
10. Cobalt-dihydro-precorrin 6 <=> Cobalt-precorrin 7. Cobalt-dihydro-precorrin 6 + S-Adenosyl-L-methionine <=> Cobalt-precorrin 7 + S-Adenosyl-L-homocysteine + CO2 (R07774, EC 2.1.1.196). Catalysed by precorrin-6B C5,15-methyltransferase / cobalt-precorrin-6B C5,C15-methyltransferase: cbiE (FGW37_06300), cbiE (FGW37_27635).
11. Cobalt-precorrin 7 <=> Cobalt-precorrin 8. Cobalt-precorrin 7 + S-Adenosyl-L-methionine <=> Cobalt-precorrin 8 + S-Adenosyl-L-homocysteine (R07775, EC 2.1.1.289). Catalysed by precorrin-6B C5,15-methyltransferase / cobalt-precorrin-6B C5,C15-methyltransferase: cbiE.
12. Cobalt-precorrin 8 <=> Cobyrinate (R05814, EC 5.4.99.60). Catalysed by precorrin-8X/cobalt-precorrin-8 methylmutase: FGW37_27665.
13. Cobyrinate <=> Cob(II)yrinate a,c diamide. Cobyrinate + 2 L-Glutamine + 2 ATP + 2 H2O <=> Cob(II)yrinate a,c diamide + 2 L-Glutamate + 2 ADP + 2 Orthophosphate (R05815, EC 6.3.5.11). Catalysed by cobyrinic acid a,c-diamide synthase: FGW37_07880.

Tetrahydrofolate biosynthesis, GTP => THF (module M00126, partly present):
1. GTP <=> Formamidopyrimidine nucleoside triphosphate. GTP + H2O <=> Formamidopyrimidine nucleoside triphosphate (R00428, EC 3.5.4.16). Catalysed by GTP cyclohydrolase IA: folE (FGW37_18345).
2. Formamidopyrimidine nucleoside triphosphate <=> 2,5-Diaminopyrimidine nucleoside triphosphate. Formamidopyrimidine nucleoside triphosphate + H2O <=> 2,5-Diaminopyrimidine nucleoside triphosphate + Formate (R05046, EC 3.5.4.16). Catalysed by GTP cyclohydrolase IA: folE.
3. 2,5-Diaminopyrimidine nucleoside triphosphate <=> 2,5-Diamino-6-(5'-triphosphoryl-3',4'-trihydroxy-2'-oxopentyl)-amino-4-oxopyrimidine (R05048, EC 3.5.4.16). Catalysed by GTP cyclohydrolase IA: folE.
4. 2,5-Diamino-6-(5'-triphosphoryl-3',4'-trihydroxy-2'-oxopentyl)-amino-4-oxopyrimidine <=> 7,8-Dihydroneopterin 3'-triphosphate. 7,8-Dihydroneopterin 3'-triphosphate + H2O <=> 2,5-Diamino-6-(5'-triphosphoryl-3',4'-trihydroxy-2'-oxopentyl)-amino-4-oxopyrimidine (R04639, EC 3.5.4.16). Catalysed by GTP cyclohydrolase IA: folE.
5. 7,8-Dihydroneopterin 3'-triphosphate <=> Dihydroneopterin phosphate. Reaction R04638. No gene is listed for this step.
6. Dihydroneopterin phosphate <=> 7,8-Dihydroneopterin. Reaction R04621. No gene is listed for this step.
  Alternative to steps 5-6: 7,8-Dihydroneopterin 3'-triphosphate <=> 7,8-Dihydroneopterin. 7,8-Dihydroneopterin 3'-triphosphate + 3 H2O <=> 7,8-Dihydroneopterin + 3 Orthophosphate (R04620, EC 3.1.3.1). Catalysed by alkaline phosphatase D: FGW37_04150, FGW37_08660, FGW37_09705, FGW37_32235.
7. 7,8-Dihydroneopterin <=> 6-(Hydroxymethyl)-7,8-dihydropterin. 7,8-Dihydroneopterin <=> Glycolaldehyde + 6-(Hydroxymethyl)-7,8-dihydropterin (R03504, EC 4.1.2.25). Catalysed by 7,8-dihydroneopterin aldolase/epimerase/oxygenase: folB (FGW37_18370).
8. 6-(Hydroxymethyl)-7,8-dihydropterin <=> 6-Hydroxymethyl-7,8-dihydropterin diphosphate. ATP + 6-(Hydroxymethyl)-7,8-dihydropterin <=> AMP + 6-Hydroxymethyl-7,8-dihydropterin diphosphate (R03503, EC 2.7.6.3). Catalysed by 2-amino-4-hydroxy-6-hydroxymethyldihydropteridine diphosphokinase: folK (FGW37_18375).
9. From the product of step 7: 6-(Hydroxymethyl)-7,8-dihydropterin <=> Dihydropteroate. 6-(Hydroxymethyl)-7,8-dihydropterin + 4-Aminobenzoate <=> Dihydropteroate + H2O (R03066, EC 2.5.1.15). Catalysed by dihydropteroate synthase: folP (FGW37_18360).
10. From the product of step 8: 6-Hydroxymethyl-7,8-dihydropterin diphosphate <=> Dihydropteroate. 6-Hydroxymethyl-7,8-dihydropterin diphosphate + 4-Aminobenzoate <=> Diphosphate + Dihydropteroate (R03067, EC 2.5.1.15). Catalysed by dihydropteroate synthase: folP.
11. Dihydropteroate <=> Dihydrofolate. ATP + Dihydropteroate + L-Glutamate <=> ADP + Orthophosphate + Dihydrofolate (R02237, EC 6.3.2.12, 6.3.2.17). Catalysed by dihydrofolate synthase / folylpolyglutamate synthase: FGW37_10960.
12. Dihydrofolate <=> Tetrahydrofolate. Reaction R00936 or R00939. No gene is listed for this step.

Cobalamin biosynthesis, aerobic, uroporphyrinogen III => precorrin 2 => cobyrinate a,c-diamide (module M00925, partly present):
1. Uroporphyrinogen III <=> Precorrin 2. Reaction R03194 (cobA, FGW37_14860), as in step 6 of module M00846.
2. Precorrin 2 <=> Precorrin 3A. S-Adenosyl-L-methionine + Precorrin 2 <=> S-Adenosyl-L-homocysteine + Precorrin 3A + H+ (R03948, EC 2.1.1.130). Catalysed by precorrin-2 C20-methyltransferase / precorrin-3B C17-methyltransferase: FGW37_27660.
3. Precorrin 3A <=> Precorrin 3B. Precorrin 3A + Oxygen + NADH + H+ <=> Precorrin 3B + NAD+ + H2O (R05217, EC 1.14.13.83). Catalysed by precorrin-3B synthase: FGW37_27670.
4. Precorrin 3B <=> Precorrin 4. S-Adenosyl-L-methionine + Precorrin 3B <=> S-Adenosyl-L-homocysteine + Precorrin 4 (R05180, EC 2.1.1.131). Catalysed by precorrin-2 C20-methyltransferase / precorrin-3B C17-methyltransferase: FGW37_27660.
5. Precorrin 4 <=> Precorrin 5. S-Adenosyl-L-methionine + Precorrin 4 <=> S-Adenosyl-L-homocysteine + Precorrin 5 (R05181, EC 2.1.1.133). Catalysed by precorrin-4/cobalt-precorrin-4 C11-methyltransferase: cobM.
6. Precorrin 5 <=> Precorrin 6X. Reaction R05219. No gene is listed for this step.
7. Precorrin 6X <=> Precorrin 6Y. Precorrin 6Y + NADP+ <=> Precorrin 6X + NADPH + H+ (R05150, EC 1.3.1.54). Catalysed by precorrin-6A/cobalt-precorrin-6A reductase: FGW37_27655.
